Fatty Acid Degradation in Gardnerella vaginalis
Subsystem of 2702.348 (emmamglass/Gardnerella_Pangenome), a genome-scale metabolic model of Gardnerella vaginalis. It holds 4 reactions and 9 genes.
The model file names no subsystems; reactions are grouped by the subsystem or pathway that their identifiers have in BiGG, VMH, KEGG or MetaCyc, so a group may be only a fragment of its pathway.
Gene identifiers with a prefix, such as lre:Lreu_1589, appear to be sequence matches in KEGG and can belong to other species.

reaction | equation | compartment | EC | gene rule | PMID
rxn05871_c: primary_alcohol:NAD+ oxidoreductase | 1-Alcohol + NAD <-> RCHO + NADH + H+ | cytosol | 1.1.1.1, 1.1.1.71 | lre:Lreu_1589 or reh:H16_B1699 or lrt:LRI_0429 or lor:AYI71_04465 or wjo:FOL01_1545 or lrt:LRI_0478 | -
rxn34630_c: Probable Enoyl-Coa Hydratase/Isomerase | Crotonyl-CoA + H2O <-> (S)-3-Hydroxybutyryl-CoA | cytosol | 4.2.1.-, 4.2.1.17, 4.2.1.55 | dex:HWD60_13890 | -
rxn27455_c: Long-Chain-3-Hydroxyacyl-Coa Dehydrogenase | NAD + (S)-3-Hydroxybutyryl-CoA <-> NADH + H+ + Acetoacetyl-CoA | cytosol | 1.1.1.211, 1.1.1.35 | lor:AYI71_00225 | -
rxn31210_c: Acetyl-Coa C-Acyltransferase, Putative / 3-Ketoacyl-Coa Thiolase, Putative | 2 Acetyl-CoA <-> CoA + Acetoacetyl-CoA | cytosol | 2.3.1.9 | lmu:LBLM1_07370 | -